A KEGG organism pathway
Organism: Bacillus cereus FT9 (Prokaryotes > Bacteria > Bacilli > Bacillus)
Projected from a reference pathway through KEGG orthologs, so not all of it need apply to this organism.

## Reaction sequence 1
Step 1: alpha-D-Glucose => alpha-D-Glucose 6-phosphate. ATP + alpha-D-Glucose <=> ADP + alpha-D-Glucose 6-phosphate (R01786, EC 2.7.1.2). Catalysed by glucokinase: BcrFT9_01505, BcrFT9_03348.
Step 2: alpha-D-Glucose 6-phosphate <=> D-Glucose 1-phosphate. D-Glucose 1-phosphate <=> alpha-D-Glucose 6-phosphate (R00959, EC 5.4.2.2). Catalysed by phosphoglucomutase: BcrFT9_03928.
Step 3: D-Glucose 1-phosphate <=> UDP-glucose. UTP + D-Glucose 1-phosphate <=> Diphosphate + UDP-glucose (R00289, EC 2.7.7.9). Catalysed by UTP--glucose-1-phosphate uridylyltransferase: BcrFT9_04225, BcrFT9_03927.

## Reaction sequence 2
Step 1: UDP-glucose => UDP-glucuronate. UDP-glucose + H2O + 2 NAD+ <=> UDP-glucuronate + 2 NADH + 2 H+ (R00286, EC 1.1.1.22). Catalysed by UDPglucose 6-dehydrogenase: BcrFT9_04214, BcrFT9_04159.
Step 2: UDP-glucuronate <=> UDP-D-galacturonate (R01385, EC 5.1.3.6). Catalysed by UDP-glucuronate 4-epimerase: BcrFT9_04213.

## Reaction sequence 3 (genes listed for only part of it)
Step 1: D-Fructose 6-phosphate => D-Glucosamine 6-phosphate. L-Glutamine + D-Fructose 6-phosphate <=> L-Glutamate + D-Glucosamine 6-phosphate (R00768, EC 2.6.1.16). Catalysed by glutamine---fructose-6-phosphate transaminase (isomerizing): BcrFT9_00171.
Step 2: D-Glucosamine 6-phosphate <=> alpha-D-Glucosamine 1-phosphate. Reaction R02060. No gene is listed for this step.
Step 3: alpha-D-Glucosamine 1-phosphate => N-Acetyl-alpha-D-glucosamine 1-phosphate. Acetyl-CoA + alpha-D-Glucosamine 1-phosphate <=> CoA + N-Acetyl-alpha-D-glucosamine 1-phosphate (R05332, EC 2.3.1.157). Catalysed by bifunctional UDP-N-acetylglucosamine pyrophosphorylase / glucosamine-1-phosphate N-acetyltransferase: BcrFT9_00052.
Step 4: N-Acetyl-alpha-D-glucosamine 1-phosphate => UDP-N-acetyl-alpha-D-glucosamine. UTP + N-Acetyl-alpha-D-glucosamine 1-phosphate <=> Diphosphate + UDP-N-acetyl-alpha-D-glucosamine (R00416, EC 2.7.7.23). Catalysed by bifunctional UDP-N-acetylglucosamine pyrophosphorylase / glucosamine-1-phosphate N-acetyltransferase: BcrFT9_00052.
Step 5: UDP-N-acetyl-alpha-D-glucosamine => UDP-N-acetyl-3-(1-carboxyvinyl)-D-glucosamine. Phosphoenolpyruvate + UDP-N-acetyl-alpha-D-glucosamine <=> UDP-N-acetyl-3-(1-carboxyvinyl)-D-glucosamine + Orthophosphate (R00660, EC 2.5.1.7). Catalysed by UDP-N-acetylglucosamine 1-carboxyvinyltransferase: BcrFT9_04239.
Step 6: UDP-N-acetyl-3-(1-carboxyvinyl)-D-glucosamine => UDP-N-acetylmuramate. UDP-N-acetylmuramate + NAD+ <=> UDP-N-acetyl-3-(1-carboxyvinyl)-D-glucosamine + NADH + H+ (R03191, EC 1.3.1.98). Catalysed by UDP-N-acetylmuramate dehydrogenase: BcrFT9_03028, BcrFT9_04054. Alternatively: UDP-N-acetylmuramate + NADP+ <=> UDP-N-acetyl-3-(1-carboxyvinyl)-D-glucosamine + NADPH + H+ (R03192, EC 1.3.1.98). Catalysed by UDP-N-acetylmuramate dehydrogenase: BcrFT9_03028, BcrFT9_04054.

## Reaction sequence 4 (genes listed for only part of it)
Step 1: D-Mannose => D-Mannose 6-phosphate. Reaction R01326. No gene is listed for this step.
Step 2: D-Mannose 6-phosphate <=> D-Mannose 1-phosphate (R01818, EC 5.4.2.8). Catalysed by mannose-1-phosphate guanylyltransferase / phosphomannomutase: BcrFT9_03352.
Step 3: D-Mannose 1-phosphate <=> GDP-mannose. GTP + D-Mannose 1-phosphate <=> Diphosphate + GDP-mannose (R00885, EC 2.7.7.13). Catalysed by mannose-1-phosphate guanylyltransferase / phosphomannomutase: BcrFT9_03352.

## Further reactions
  UDP-glucose <=> UDP-alpha-D-galactose (R00291, EC 5.1.3.2). Catalysed by UDP-glucose 4-epimerase: BcrFT9_04380, BcrFT9_04210, BcrFT9_04211.
  D-Glucosamine 6-phosphate => D-Fructose 6-phosphate. D-Glucosamine 6-phosphate + H2O <=> D-Fructose 6-phosphate + Ammonia (R00765, EC 3.5.99.6). Catalysed by glucosamine-6-phosphate deaminase: BcrFT9_03164.
  Chitin => N-Acetyl-D-glucosamine. Chitin + H2O <=> N-Acetyl-D-glucosamine + Chitin (R01206, EC 3.2.1.14). Catalysed by chitinase: BcrFT9_02864, BcrFT9_00419.
  N-Acetyl-D-glucosamine 6-phosphate => D-Glucosamine 6-phosphate. N-Acetyl-D-glucosamine 6-phosphate + H2O <=> D-Glucosamine 6-phosphate + Acetate (R02059, EC 3.5.1.25). Catalysed by N-acetylglucosamine-6-phosphate deacetylase: BcrFT9_01502, BcrFT9_03165.
  N-Acetyl-D-glucosamine => N-Acetyl-D-glucosamine 6-phosphate. Protein N(pi)-phospho-L-histidine + N-Acetyl-D-glucosamine <=> Protein histidine + N-Acetyl-D-glucosamine 6-phosphate (R05199, EC 2.7.1.193). Catalysed by sugar PTS system EIIA component: BcrFT9_04270.
  Chitin => Chitobiose. Chitin + H2O <=> Chitobiose + Chitin (R02334, EC 3.2.1.14). Catalysed by chitinase: BcrFT9_02864, BcrFT9_00419.
  N-Acetylmuramic acid 6-phosphate <=> N-Acetyl-D-glucosamine 6-phosphate. (R)-Lactate + N-Acetyl-D-glucosamine 6-phosphate <=> N-Acetylmuramic acid 6-phosphate + H2O (R08555, EC 4.2.1.126). Catalysed by N-acetylmuramic acid 6-phosphate etherase: BcrFT9_00758.
  N-Acetylmuramate => N-Acetylmuramic acid 6-phosphate. N-Acetylmuramate + Protein N(pi)-phospho-L-histidine <=> N-Acetylmuramic acid 6-phosphate + Protein histidine (R08559, EC 2.7.1.192). Catalysed by sugar PTS system EIIA component: BcrFT9_04270.
  alpha-D-Glucose 6-phosphate <=> beta-D-Fructose 6-phosphate (R02740, EC 5.3.1.9). Catalysed by glucose-6-phosphate isomerase: BcrFT9_03908.
  alpha-D-Glucose 6-phosphate <=> D-Fructose 6-phosphate (R13199, EC 5.3.1.9). Catalysed by glucose-6-phosphate isomerase: BcrFT9_03908.
  D-Glucose 1-phosphate <=> ADP-glucose. ATP + D-Glucose 1-phosphate <=> Diphosphate + ADP-glucose (R00948, EC 2.7.7.27). Catalysed by glucose-1-phosphate adenylyltransferase: BcrFT9_03874, BcrFT9_03875.
  D-Glucose => alpha-D-Glucose 6-phosphate. Protein N(pi)-phospho-L-histidine + D-Glucose <=> Protein histidine + alpha-D-Glucose 6-phosphate (R02738, EC 2.7.1.199). Catalysed by sugar PTS system EIIA component: BcrFT9_04270; glucose PTS system EIICBA or EIICB component: BcrFT9_03160.

## Other genes on the map
  BcrFT9_00466: nucleotide sugar dehydrogenase [K13015; EC 1.1.1.136]
  BcrFT9_02590: CDP-glucose 4,6-dehydratase-like protein [K01709; EC 4.2.1.45]

This pathway is Amino sugar and nucleotide sugar metabolism - Bacillus cereus FT9.
KEGG pathway bcef00520
Class: Metabolism > Glycan biosynthesis and metabolism

## Modules complete in this genome
  UDP-Glc biosynthesis, Glc => UDP-Glc (M00549)
  UDP-GlcA/GalA biosynthesis, UDP-Glc => UDP-GlcA => UDP-GalA (M00999)
